D-Arginine and D-ornithine metabolism in an organism or community that the file does not name
Subsystem of bin10.mdl (vicru93/Community-scale-metabolic-modelling-in-AD), a genome-scale metabolic model of an organism or community that the file does not name. It holds 5 reactions.
The model file names no subsystems; reactions are grouped by the subsystem or pathway that their identifiers have in BiGG, VMH, KEGG or MetaCyc, so a group may be only a fragment of its pathway.

1. D-threo-2,4-diaminopentanoate:NAD+ oxidoreductase (deaminating), EC 1.4.1.12
   2-Amino-4-oxopentanoate + NADH + NH3 + H+ => H2O + NAD + 2,4-Diaminopentanoate  (cytosol)

2. D-Ornithine 4,5-aminomutase, EC 5.4.3.5
   2,4-Diaminopentanoate => D-Ornithine  (cytosol)

3. D-Arginine amidinohydrolase, EC 3.5.3.10
   Urea + D-Ornithine => D-Arginine + H2O  (cytosol)

4. arginine racemase, EC 5.1.1.9
   D-Arginine => L-Arginine  (cytosol)

5. ornithine racemase, EC 5.1.1.10, 5.1.1.12, 5.1.1.9
   D-Ornithine => Ornithine  (cytosol)